Exchange and demand reactions in Gardnerella vaginalis
Subsystem of 2702.334 (emmamglass/bacterialvaginosis_interactions), a genome-scale metabolic model of Gardnerella vaginalis. It holds 106 reactions.

Boundary reactions, extracellular, both ways: Mg; Farnesyldiphosphate; Oxaloacetate; Tetradecenoyl-CoA; Selenocysteine; L-ala-L-leu; Trithionate; L-ala-L-gln; K+; FADH2; Mn2+; Acetyl-ACP; 5-Methyltetrahydrofolate; fe3; Ala-Ala; TPP; Citrate; Tetrathionate; UDP-N-acetylglucosamine; Selenite; Co3+; L-Prolinylglycine; Ca2+; fructoselysine; Dethiobiotin; Farnesylfarnesylgeraniol; Cl-; L-met-L-ala; hexadecanoyl-acp; tetracosanoate; Sphinganine 1-phosphate; 3MOP; Catechol; dAMP; Na+; L-alanine-D-glutamate-meso-2,6-diaminoheptanedioate-D-alanine; 3-Methyl-2-oxobutanoate; Malonyl-CoA; Supraene; 1F-beta-D-Fructosylsucrose; L-ala-L-his; O2; H+; Ubiquinol-8; H2O; Sulfite; methymenaquinol 7; L-Alanine; L-Arginine; L-Asparagine; L-Aspartate; L-Cysteine; L-Glutamine; L-Glutamate; Glycine; L-Histidine; L-Isoleucine; L-Leucine; L-Lysine; L-Methionine; L-Phenylalanine; L-Proline; L-Serine; L-Threonine; L-Tryptophan; L-Tyrosine; L-Valine; D-Glucose; Co2+; Fe2+; 4MOP; Putrescine; Succinate; PACT; Niacin; LL-2,6-Diaminopimelate; Citrulline; Prephenate; 4-Hydroxybutanoate; 2-Hydroxybutyrate; 5-10-Methylenetetrahydrofolate; Dephospho-CoA; Quinolinate; Sarcosine; Nitrite; Dihydropteroate; N-Acetyl-D-glucosamine1-phosphate; N-Acetylputrescine; NH3; Phosphopantetheine; Pantoate; FAD; 2-Dehydropantoate; L-Malate; Sulfate; Selenate; 6-hydroxymethyl dihydropterin; N2; Ubiquinone-8.

Boundary reactions, cytosol, leaves the system: Biomass.

Boundary reactions, extracellular, leaves the system: 2-Oxoglutarate; Phosphate; Fumarate; 1,3-Bisphospho-D-glycerate; Uracil; Cysteamine.